AUG15_reduced_model_CF_WT_P4_Bio143 (LewisLabUCSD/iCHO3K): INTRACELLULAR SOURCE/SINK
Organism: an organism or community that the file does not name
5 reactions.

Boundary reactions, endoplasmic reticulum, both ways: glycophosphatidylinositol (gpi)-anchored protein precursor; protein-linked asparagine residue (n-glycosylation site).

Boundary reactions, Golgi apparatus, both ways: protein-linked serine or threonine residue (o-glycosylation site).

Boundary reactions, cytosol, both ways: tyr-194 of apo-glycogenin protein (primer for glycogen synthesis).

Boundary reactions, nucleus, leaves the system: dna cytosine.